Alanine and Aspartate Metabolism in an organism or community that the file does not name
Subsystem of SRR9220153.asm1 (Gibbons-Lab/2021_microbiome_course_data), a genome-scale metabolic model of an organism or community that the file does not name. It holds 10 reactions and 20 genes.
The model file names no subsystems; reactions are grouped by the subsystem or pathway that their identifiers have in BiGG, VMH, KEGG or MetaCyc, so a group may be only a fragment of its pathway.

- L-Alanine <=> D-Alanine in the cytosol. Alanine racemase (EC 5.1.1.1), encoded by k141_17_24 or k141_27_22 or k141_69_20. Rhea 20249, 20250; KEGG R00401; MetaNetX MNXR95693.
- D-Alanine + Flavin adenine dinucleotide oxidized + H2O => Flavin adenine dinucleotide reduced + Ammonium + Pyruvate in the cytosol. D-Amino acid dehydrogenase (EC 1.4.99.1), encoded by k141_27_21. MetaNetX MNXR97073.
- 2-Oxoglutarate + L-Alanine <=> L-Glutamate + Pyruvate in the cytosol. L-alanine transaminase (EC 2.6.1.2), encoded by k141_111_103 or k141_196_4 or k141_205_27. Rhea 19453, 19454; KEGG R00258; MetaNetX MNXR95698.
- 2-Oxoglutarate + L-Aspartate <=> L-Glutamate + Oxaloacetate in the cytosol. Aspartate transaminase (EC 2.6.1.1), encoded by k141_111_103 or k141_196_4 or k141_205_27 or k141_20_20 or k141_253_75 or k141_292_60 or k141_69_19 or k141_6_28. Rhea 21824, 21825; KEGG R00355; MetaNetX MNXR96079.
- L-Asparagine + H2O => L-Aspartate + Ammonium in the periplasm. L-asparaginase (EC 3.5.1.1, 3.5.1.38, 3.5.5.4), encoded by k141_17_33 or k141_55_76. Rhea 21016, 21017; KEGG R00485; MetaNetX MNXR96056.
- L-Asparagine + H2O => L-Aspartate + Ammonium in the cytosol. L-asparaginase (EC 3.5.1.1, 3.5.1.38, 3.5.5.4), encoded by k141_146_9 or k141_17_33 or k141_294_51 or k141_55_76. Rhea 21016, 21017; KEGG R00485; MetaNetX MNXR96056.
- L-Aspartate + ATP + L-Glutamine + H2O => AMP + L-Asparagine + L-Glutamate + H+ + Diphosphate in the cytosol. Asparagine synthase (glutamine-hydrolysing) (EC 6.3.5.4), encoded by k141_146_9 or k141_99_2. Rhea 12228, 12229; KEGG R00578; MetaNetX MNXR96059.
- L-Aspartate + ATP + Ammonium => AMP + L-Asparagine + H+ + Diphosphate in the cytosol. Asparagine synthetase (EC 6.3.1.1, 6.3.5.4), encoded by k141_17_33 or k141_22_3 or k141_99_2. Rhea 11372, 11373; KEGG R00483; MetaNetX MNXR96060.
- L-Aspartate + H2O + O2 => Hydrogen peroxide + Ammonium + Oxaloacetate in the cytosol. L-aspartate oxidase (EC 1.4.3.16, 1.4.3.2), encoded by k141_295_55. Rhea 19025, 19026; KEGG R00357; MetaNetX MNXR96088.
- L-Aspartate => Fumarate + Ammonium in the cytosol. L-aspartase (EC 4.3.1.1), encoded by k141_49_62. Rhea 16601, 16602; KEGG R00490; MetaNetX MNXR96099.

Genes: k141_17_24, k141_27_22, k141_69_20, k141_111_103, k141_196_4, k141_205_27, k141_146_9, k141_17_33, k141_294_51, k141_55_76, k141_99_2, k141_22_3, k141_295_55, k141_49_62, k141_20_20, k141_253_75, k141_292_60, k141_69_19, k141_6_28, k141_27_21